Tepidimicrobiaceae_MAG_06_testmultiplegenomes (TheMEMOLab/SalmonMicrobialGenomeAtlas_SMGA): Pyrimidine catabolism
Organism: an organism or community that the file does not name
15 reactions and 8 genes.

1. Cytosine Deaminase (CSND), EC 3.5.4.1
   cytosine + H2O + H+ => Ammonium + uracil  (cytosol)
   Genes: Tepidimicrobiaceae_MAG_06__testmultiplegenomes.RAST.CDS.974 or Tepidimicrobiaceae_MAG_06__testmultiplegenomes.RAST.CDS.975

2. Pyrimidine-Nucleoside Phosphorylase (Uracil) (PYNP2r), EC 2.4.2.2, 2.4.2.3
   phosphate + Uridine <=> alpha-D-Ribose 1-phosphate + uracil  (cytosol)
   Genes: Tepidimicrobiaceae_MAG_06__testmultiplegenomes.RAST.CDS.1444

3. pyrimidine nucleoside phosphorylase cytosine (PYNP1r)
   cytosine + alpha-D-Ribose 1-phosphate <=> Cytidine + phosphate  (cytosol)
   Genes: Tepidimicrobiaceae_MAG_06__testmultiplegenomes.RAST.CDS.1444

4. Cytidine Deaminase (CYTD), EC 3.5.4.5
   Cytidine + H2O + H+ => Ammonium + Uridine  (cytosol)
   Genes: Tepidimicrobiaceae_MAG_06__testmultiplegenomes.RAST.CDS.823

5. dCMP deaminase irreversible (DCMPDAi)
   dCMP + H2O + H+ => dUMP + Ammonium  (cytosol)
   Genes: Tepidimicrobiaceae_MAG_06__testmultiplegenomes.RAST.CDS.1694

6. 5-Nucleotidase (dUMP) (NTD1), EC 3.1.3.5, 3.1.3.89
   dUMP + H2O => Deoxyuridine + phosphate  (cytosol)
   Genes: Tepidimicrobiaceae_MAG_06__testmultiplegenomes.RAST.CDS.1782 or Tepidimicrobiaceae_MAG_06__testmultiplegenomes.RAST.CDS.1782

7. DUTP Diphosphatase (DUTPDP), EC 3.6.1.-, 3.6.1.23, 3.6.1.9
   dUTP + H2O => dUMP + H+ + Diphosphate  (cytosol)
   Genes: Tepidimicrobiaceae_MAG_06__testmultiplegenomes.RAST.CDS.1391

8. 5-Methylcytosine aminohydrolase (MCSNAH1r)
   5-Methylcytosine + H2O + H+ => Ammonium + Thymine  (cytosol)
   Genes: Tepidimicrobiaceae_MAG_06__testmultiplegenomes.RAST.CDS.974 or Tepidimicrobiaceae_MAG_06__testmultiplegenomes.RAST.CDS.975

9. Thymidine Phosphorylase (TMDPP), EC 2.4.2.2, 2.4.2.4
   phosphate + Thymidine <=> 2-Deoxy-D-ribose 1-phosphate + Thymine  (cytosol)
   Genes: Tepidimicrobiaceae_MAG_06__testmultiplegenomes.RAST.CDS.1444

10. 5-Nucleotidase (dCMP) (NTD3), EC 3.1.3.5, 3.1.3.89
   dCMP + H2O => Deoxycytidine + phosphate  (cytosol)
   Genes: Tepidimicrobiaceae_MAG_06__testmultiplegenomes.RAST.CDS.1782

11. Deoxycytidine Deaminase (DCYTD), EC 3.5.4.5
   Deoxycytidine + H2O + H+ => Deoxyuridine + Ammonium  (cytosol)
   Genes: Tepidimicrobiaceae_MAG_06__testmultiplegenomes.RAST.CDS.823

12. 5-Nucleotidase (CMP) (NTD4), EC 3.1.3.5, 3.1.3.91
   CMP + H2O => Cytidine + phosphate  (cytosol)
   Genes: Tepidimicrobiaceae_MAG_06__testmultiplegenomes.RAST.CDS.1782

13. 5-Nucleotidase (dTMP) (NTD5), EC 3.1.3.35, 3.1.3.5, 3.1.3.89
   dTMP + H2O => phosphate + Thymidine  (cytosol)
   Genes: Tepidimicrobiaceae_MAG_06__testmultiplegenomes.RAST.CDS.1782

14. P1,P4-Bis(5-nucleosyl)-tetraphosphate nucleotidohydrolase (UP4GH)
   H2O + P1,P4-Bis(5-uridyl) tetraphosphate; UppppU <=> 2 H+ + UMP + UTP  (cytosol)
   Genes: Tepidimicrobiaceae_MAG_06__testmultiplegenomes.RAST.CDS.833

15. 5-Nucleotidase (UMP) (NTD2), EC 3.1.3.5
   H2O + UMP => phosphate + Uridine  (cytosol)
   Genes: Tepidimicrobiaceae_MAG_06__testmultiplegenomes.RAST.CDS.1782

Genes: Tepidimicrobiaceae_MAG_06__testmultiplegenomes.RAST.CDS.974, Tepidimicrobiaceae_MAG_06__testmultiplegenomes.RAST.CDS.975, Tepidimicrobiaceae_MAG_06__testmultiplegenomes.RAST.CDS.823, Tepidimicrobiaceae_MAG_06__testmultiplegenomes.RAST.CDS.1694, Tepidimicrobiaceae_MAG_06__testmultiplegenomes.RAST.CDS.1391, Tepidimicrobiaceae_MAG_06__testmultiplegenomes.RAST.CDS.1782, Tepidimicrobiaceae_MAG_06__testmultiplegenomes.RAST.CDS.1444, Tepidimicrobiaceae_MAG_06__testmultiplegenomes.RAST.CDS.833